One subsystem of 664662.50 (emmamglass/PATHGENN), a genome-scale metabolic model of Borreliella bavariensis: 3 reactions and 4 genes.
The model file names no subsystems; reactions are grouped by the subsystem or pathway that their identifiers have in BiGG, VMH, KEGG or MetaCyc, so a group may be only a fragment of its pathway.
The model names genes by KEGG entries, such as mif:Metin_0054. These are probably homologs, not this organism's own genes.

reaction | equation | compartment | EC | gene rule | PMID
ATP:carbamate phosphotransferase | Carbamate + ATP ⇌ ADP + Carbamoylphosphate | cytosol | 2.7.2.2 | haxi:HAALTHF_04080n | -
reduced ferredoxin:dinitrogen oxidoreductase (ATP-hydrolysing) | N2 + 16 H2O + 16 ATP + 8 Reducedferredoxin ⇌ H2 + 16 ADP + 16 Phosphate + 2 NH3 + 6 H+ + 8 Oxidizedferredoxin | cytosol | 1.18.6.1 | mif:Metin_0054 or fhw:RN87_10125 | -
ammonium-hydroxide:NADP+ oxidoreductase | Nitrite + 3 NADH + 4 H+ → NH4OH + H2O + 3 NAD | cytosol | 1.7.1.4 | ccb:Clocel_3480 | -

Subsystem: Nitrogen metabolism